One subsystem of Model Exported from COBRA Toolbox (emilpaulitz/PCM), a genome-scale metabolic model of an organism or community that the file does not name: 13 reactions and 10 genes.

1. Chorismate pyruvate-lyase (amino-accepting), EC 4.1.3.27
   Glutamine + Chorismate -> Pyruvate + Glutamate + H+, proton + Anthranilate  (chloroplast)
   Genes: ATAre_1_2G28230 and ATAre_1_5G14430 and ATAre_1_5G55670
   Note: GPR curated from Uniprot stating that this enzyme is aheterotetramer, and a phylogenetic tree from an MSA of allgenes from KEGG associated to this reaction to find out whichof the genes not manually curated in Uniprot is an isoform ofwhich manually curated subunit.

2. (1S,2R)-1-C-(indol-3-yl)glycerol 3-phosphate D-glyceraldehyde-3-phosphate-lyase (reversible), EC 4.2.1.20
   2 H+, proton + Glyceraldehyde 3-phosphate + Indole -> Indoleglycerol phosphate  (chloroplast)
   Genes: ATAre_1_3G49670 and ATAre_1_4G33750

3. (1S,2R)-1-C-(indol-3-yl)glycerol 3-phosphate D-glyceraldehyde-3-phosphate-lyase, EC 4.2.1.20
   Indoleglycerol phosphate -> 2 H+, proton + Glyceraldehyde 3-phosphate + Indole  (chloroplast)
   Genes: ATAre_1_3G49670 and ATAre_1_4G33750

4. (1S,2R)-1-C-(indol-3-yl)glycerol 3-phosphate D-glyceraldehyde-3-phosphate-lyase (reversible), EC 4.2.1.20
   2 H+, proton + Glyceraldehyde 3-phosphate + Indole -> Indoleglycerol phosphate  (chloroplast)
   Genes: ATAre_1_3G49670 and ATAre_1_5G52710

5. (1S,2R)-1-C-(indol-3-yl)glycerol 3-phosphate D-glyceraldehyde-3-phosphate-lyase, EC 4.2.1.20
   Indoleglycerol phosphate -> 2 H+, proton + Glyceraldehyde 3-phosphate + Indole  (chloroplast)
   Genes: ATAre_1_3G49670 and ATAre_1_5G52710

6. N-(5-Phospho-beta-D-ribosyl)anthranilate ketol-isomerase, EC 5.3.1.24
   3 H+, proton + N-(5-Phospho-D-ribosyl)anthranilate -> 1-(2-Carboxyphenylamino)-1-deoxy-D-ribulose 5-phosphate  (chloroplast)
   Genes: ATAre_1_1G35960

7. 1-(2-Carboxyphenylamino)-1-deoxy-D-ribulose-5-phosphate carboxy-lyase(cyclizing), EC 4.1.1.48
   1-(2-Carboxyphenylamino)-1-deoxy-D-ribulose 5-phosphate -> H2O, water + Indoleglycerol phosphate + CO2, carbon dioxide  (chloroplast)

8. N-(5-Phospho-beta-D-ribosyl)anthranilate ketol-isomerase, EC 5.3.1.24
   3 H+, proton + N-(5-Phospho-D-ribosyl)anthranilate -> 1-(2-Carboxyphenylamino)-1-deoxy-D-ribulose 5-phosphate  (chloroplast)
   Genes: ATAre_1_5G14300

9. L-serine hydro-lyase (adding indole; L-tryptophan-forming), EC 4.2.1.20
   Indole + Serine -> H2O, water + L-Tryptophan  (chloroplast)
   Genes: ATAre_1_3G49670 and ATAre_1_4G33750

10. L-serine hydro-lyase (adding indole; L-tryptophan-forming), EC 4.2.1.20
   Indole + Serine -> H2O, water + L-Tryptophan  (chloroplast)
   Genes: ATAre_1_3G49670 and ATAre_1_5G52710

11. N-(5-Phospho-D-ribosyl)anthranilate:pyrophosphate phosphoribosyl-transferase (reversible), EC 2.4.2.18
   Anthranilate + 5-Phosphoribosyl 1-pyrophosphate -> Diphosphate, Pyrophosphate + N-(5-Phospho-D-ribosyl)anthranilate  (chloroplast)
   Genes: ATAre_1_5G25480

12. N-(5-Phospho-D-ribosyl)anthranilate:pyrophosphate phosphoribosyl-transferase, EC 2.4.2.18
   Diphosphate, Pyrophosphate + N-(5-Phospho-D-ribosyl)anthranilate -> Anthranilate + 5-Phosphoribosyl 1-pyrophosphate  (chloroplast)
   Genes: ATAre_1_5G25480

13. Chorismate pyruvate-lyase (amino-accepting), EC 4.1.3.27
   Glutamine + Chorismate -> Pyruvate + Glutamate + H+, proton + Anthranilate  (chloroplast)
   Genes: ATAre_1_2G28230 and ATAre_1_5G55670 and At3g55870
   Note: GPR curated from Uniprot stating that this enzyme is aheterotetramer, and a phylogenetic tree from an MSA of allgenes from KEGG associated to this reaction to find out whichof the genes not manually curated in Uniprot is an isoform ofwhich manually curated subunit.

Genes: ATAre_1_3G49670, ATAre_1_4G33750, ATAre_1_5G52710, ATAre_1_2G28230, ATAre_1_5G14430, ATAre_1_5G55670, At3g55870, ATAre_1_5G25480, ATAre_1_1G35960, ATAre_1_5G14300

Subsystem: MetaCyc:L-tryptophan biosynthesis